One subsystem of Path2Models BMID000000140830, a genome-scale metabolic model of Ferroglobus placidus (strain DSM 10642 / AEDII12DO): 8 reactions and 11 genes.
The model assigns no subsystems; reactions are grouped by the KEGG pathway of their KEGG reaction, so a group may be only a fragment of its pathway. Arrows are two-way because the pipeline did not curate directions.

1. GTP 8,9-lyase (cyclic pyranopterin monophosphate-forming), EC 4.1.99.18
   H2O + GTP ⇌ diphosphate(3-) + cyclic pyranopterin monophosphate hydrate  (intracellular)
   Genes: moaA or moaC

2. R09395
   cyclic pyranopterin monophosphate hydrate + 2 a sulfur acceptor ⇌ Molybdopterin  (intracellular)
   Genes: FERP_RS10565 or FERP_RS11080 or FERP_RS11420

3. 2-amino-4-hydroxy-6-hydroxymethyl-7,8-dihydropteridine-diphosphate:4-aminobenzoate 2-amino-4-hydroxydihydropteridine-6-methenyltransferase, EC 2.5.1.15
   2-Amino-4-hydroxy-6-hydroxymethyl-7,8-dihydropteridine diphosphate + 4-aminobenzoate ⇌ diphosphate(3-) + 7,8-dihydropteroate  (intracellular)
   Genes: MetaCyc_GHX0_2292_MONOMER

4. 7-carboxy-7-carbaguanine:ammonia ligase (ADP-forming), EC 6.3.4.20
   H(+) + H2O + 7-cyano-7-deazaguanine + ADP + phosphate ⇌ NH4(+) + ATP + 7-carboxy-7-deazaguanine  (intracellular)
   Genes: queC

5. 4-amino-4-deoxychorismate pyruvate-lyase, EC 4.1.3.38
   H(+) + pyruvate + 4-aminobenzoate ⇌ 4-amino-4-deoxychorismate(1-)  (intracellular)
   Genes: MetaCyc_GHX0_66_MONOMER

6. chorismate:L-glutamine aminotransferase, EC 2.6.1.85
   chorismate(2-) + L-glutamine zwitterion ⇌ 4-amino-4-deoxychorismate(1-) + L-glutamate  (intracellular)
   Genes: MetaCyc_GHX0_2040_MONOMER

7. 2-amino-4-hydroxy-6-(erythro-1,2,3-trihydroxypropyl) dihydropteridine triphosphate lyase, EC 4.2.3.12
   H(+) + triphosphate(4-) + 6-pyruvoyl-5,6,7,8-tetrahydropterin ⇌ H(+) + 7,8-dihydroneopterin 3'-triphosphate(4-)  (intracellular)
   Genes: queD or MetaCyc_GHX0_1469_MONOMER

8. 7,8-dihydroneopterin 3'-triphosphate acetaldehyde-lyase (6-carboxy-5,6,7,8-tetrahydropterin and triphosphate-forming), EC 4.1.2.50
   H(+) + H2O + 7,8-dihydroneopterin 3'-triphosphate(4-) ⇌ 2 H(+) + 6-carboxy-5,6,7,8-tetrahydropterin + triphosphate(4-) + acetaldehyde  (intracellular)
   Genes: queD

Genes: queD, MetaCyc_GHX0_1469_MONOMER, moaA, moaC, FERP_RS10565, FERP_RS11080, FERP_RS11420, queC, MetaCyc_GHX0_66_MONOMER, MetaCyc_GHX0_2292_MONOMER, MetaCyc_GHX0_2040_MONOMER

Subsystem: Folate biosynthesis